One subsystem of mko_drift_model_from_modelseed (xinlia/BuildGEM), a genome-scale metabolic model of Methylomonas koyamae: 3 reactions and 1 gene.
The model file names no subsystems; reactions are grouped by the subsystem or pathway that their identifiers have in BiGG, VMH, KEGG or MetaCyc, so a group may be only a fragment of its pathway.

reaction | equation | compartment | EC | gene rule | PMID
L-Isoleucine:2-oxoglutarate aminotransferase | 2-Oxoglutarate + L-Isoleucine <=> L-Glutamate + 3MOP | cytosol | 2.6.1.42 | WP_054759852.1 | -
L-Valine:2-oxoglutarate aminotransferase | 2-Oxoglutarate + L-Valine <=> L-Glutamate + 3-Methyl-2-oxobutanoate | cytosol | 2.6.1.42, 2.6.1.6 | WP_054759852.1 | -
L-Leucine:2-oxoglutarate aminotransferase | 2-Oxoglutarate + L-Leucine <=> L-Glutamate + 4MOP | cytosol | 2.6.1.42, 2.6.1.6, 2.6.1.67 | WP_054759852.1 | -

Subsystem: Valine, leucine and isoleucine degradation